GCF_000349945.1 (allons42/eBiota): Glyoxylate Metabolism
Organism: an organism or community that the file does not name
3 reactions and 5 genes.
The model file names no subsystems; reactions are grouped by the subsystem or pathway that their identifiers have in BiGG, VMH, KEGG or MetaCyc, so a group may be only a fragment of its pathway.

1. Glyoxalate carboligase (GLXCL), EC 4.1.1.47
   2 Glyoxylate + H+ => 2-Hydroxy-3-oxopropanoate + CO2  (cytosol)
   Genes: WP_015436984.1 or (WP_015435067.1 and WP_015435572.1)

2. Glycolate dehydrogenase (NAD) (GLYCLTDx), EC 1.1.1.79
   Glyoxylate + H+ + NADH => Glycolate + NAD+  (cytosol)
   Genes: WP_015434686.1 or WP_015436148.1

3. Glycolate dehydrogenase (NADP) (GLYCLTDy), EC 1.1.1.79
   Glyoxylate + H+ + NADPH => Glycolate + NADP+  (cytosol)
   Genes: WP_015434686.1 or WP_015436148.1